KBase model GCF_001618885.1: D-Alanine metabolism
Organism: Staphylococcus condimenti
3 reactions and 2 genes.
The model file names no subsystems; reactions are grouped by the subsystem or pathway that their identifiers have in BiGG, VMH, KEGG or MetaCyc, so a group may be only a fragment of its pathway.

1. alanine racemase, EC 5.1.1.1
   L-Alanine <=> D-Alanine  (cytosol)
   Genes: A4G25_RS12290
   KEGG R00401

2. D-Alanine:2-oxoglutarate aminotransferase, EC 2.6.1.21
   2-Oxoglutarate + D-Alanine <=> Pyruvate + D-Glutamate  (cytosol)
   Genes: A4G25_RS00740
   KEGG R01148

3. D-AlanineD-Alanine ligase (ADP-forming), EC 6.3.2.4
   ATP + 2 D-Alanine => ADP + Phosphate + H+ + Ala-Ala  (cytosol)
   KEGG R01150

Genes: A4G25_RS00740, A4G25_RS12290